SRR9206270.asm1 (Gibbons-Lab/2021_microbiome_course_data): Nucleotides and nucleic acids
Organism: an organism or community that the file does not name
7 reactions and 3 genes.
The model file names no subsystems; reactions are grouped by the subsystem or pathway that their identifiers have in BiGG, VMH, KEGG or MetaCyc, so a group may be only a fragment of its pathway.

1. 3  nucleotidase  3  AMP (3NUCLE1), EC 3.1.3.6
   3 AMP + H2O ⇌ Adenosine + Phosphate  (cytosol)
   Genes: k141_5_38

2. 3  nucleotidase  3  UMP (3NUCLE2), EC 3.1.3.6
   3 UMP + H2O ⇌ Phosphate + Uridine  (cytosol)
   Genes: k141_5_38

3. 3  nucleotidase  3  cMP (3NUCLE3), EC 3.1.3.6
   3 CMP + H2O ⇌ Cytidine + Phosphate  (cytosol)
   Genes: k141_5_38

4. 3  nucleotidase  guanosine 3  phosphate (3NUCLE4), EC 3.1.3.6
   Guanosine 3 phosphate + H2O ⇌ Guanosine + Phosphate  (cytosol)
   Genes: k141_5_38

5. Deoxycytidine kinase (ADADir), EC 2.7.1.145, 2.7.1.213, 2.7.1.74
   ATP + Deoxycytidine → ADP + DCMP + H+  (cytosol)
   Genes: k141_87_80

6. Phosphoribosylformylglycinamidine synthase (PRFGS_1), EC 6.3.5.3
   ATP + N2-Formyl-N1-(5-phospho-D-ribosyl)glycinamide + L-Glutamine + H2O → ADP + 2-(Formamido)-N1-(5-phospho-D-ribosyl)acetamidine + L-Glutamate + 2 H+ + Phosphate  (cytosol)
   Genes: k141_109_13

7. Uricase (URIC), EC 1.7.3.3
   2 H2O + O2 + Urate → Allantoin + CO2 + Hydrogen peroxide  (cytosol)